AGORA 1.03 Yersinia pseudotuberculosis YPIII: Pyrimidine catabolism
Organism: Yersinia pseudotuberculosis YPIII
13 reactions and 10 genes.

- cytosine + H2O + H+ => Ammonium + uracil in the cytosol. Cytosine Deaminase (EC 3.5.4.1), encoded by g.1842.peg.1462.
- phosphate + Uridine <=> alpha-D-Ribose 1-phosphate + uracil in the cytosol. Pyrimidine-Nucleoside Phosphorylase (Uracil) (EC 2.4.2.2, 2.4.2.3), encoded by g.1842.peg.3795.
- dCTP + 2 H2O => dUMP + Ammonium + Diphosphate in the cytosol. dCTP aminohydrolase (dUMP-forming), encoded by g.1842.peg.1709.
- dUMP + H2O => Deoxyuridine + phosphate in the cytosol. 5-Nucleotidase (dUMP) (EC 3.1.3.5, 3.1.3.89), encoded by (g.1842.peg.2254 or g.1842.peg.2354) or g.1842.peg.2651.
- dUTP + H2O => dUMP + H+ + Diphosphate in the cytosol. DUTP Diphosphatase (EC 3.6.1.-, 3.6.1.23, 3.6.1.9), encoded by g.1842.peg.3996 or g.1842.peg.4431.
- 5-Methylcytosine + H2O + H+ => Ammonium + Thymine in the cytosol. 5-Methylcytosine aminohydrolase, encoded by g.1842.peg.1462.
- phosphate + Thymidine <=> 2-Deoxy-D-ribose 1-phosphate + Thymine in the cytosol. Thymidine Phosphorylase (EC 2.4.2.2, 2.4.2.4), encoded by g.1842.peg.3888.
- H2O + UMP => phosphate + Uridine in the cytosol. 5-Nucleotidase (UMP) (EC 3.1.3.5), encoded by g.1842.peg.2254 or g.1842.peg.2354.
- dCMP + H2O => Deoxycytidine + phosphate in the cytosol. 5-Nucleotidase (dCMP) (EC 3.1.3.5, 3.1.3.89), encoded by g.1842.peg.2354 or g.1842.peg.2254.
- Deoxycytidine + H2O + H+ => Deoxyuridine + Ammonium in the cytosol. Deoxycytidine Deaminase (EC 3.5.4.5), encoded by g.1842.peg.1709 or g.1842.peg.2678.
- CMP + H2O => Cytidine + phosphate in the cytosol. 5-Nucleotidase (CMP) (EC 3.1.3.5, 3.1.3.91), encoded by g.1842.peg.2254 or g.1842.peg.2354.
- Cytidine + H2O + H+ => Ammonium + Uridine in the cytosol. Cytidine Deaminase (EC 3.5.4.5), encoded by g.1842.peg.1709 or g.1842.peg.2678.
- dTMP + H2O => phosphate + Thymidine in the cytosol. 5-Nucleotidase (dTMP) (EC 3.1.3.35, 3.1.3.5, 3.1.3.89), encoded by g.1842.peg.2254 or g.1842.peg.2354.

Genes: g.1842.peg.1462, g.1842.peg.1709, g.1842.peg.2678, g.1842.peg.3996, g.1842.peg.4431, g.1842.peg.2254, g.1842.peg.2354, g.1842.peg.2651, g.1842.peg.3795, g.1842.peg.3888